One subsystem of AGORA2 Salmonella enterica subsp enterica serovar Mississippi str 2010K 1406, a genome-scale metabolic model of Salmonella enterica subsp enterica serovar Mississippi str 2010K 1406, version 2.01: 226 reactions and 111 genes.

1. Demand for ATP, Cytosolic
   ATP + H2O -> ADP + H+ + phosphate  (cytosol)
   MetaNetX MNXR892

2. DNA replication
   -> DNA replication  (cytosol)
   Genes: unknown gene and B389_RS0112075 and B389_RS0102600 and unknown gene and (WP_000918865.1 or B389_RS0105790 or B389_RS0114355) and unknown gene and B389_RS0113145 and B389_RS0116750 and B389_RS0118075 and (B389_RS0116490 or WP_001281271.1) and unknown genes and B389_RS0101710 and unknown genes and (WP_000059095.1 or B389_RS0112080) and B389_RS0114170 and B389_RS0102070 and B389_RS0118125 and B389_RS0107715 and B389_RS0115365 and B389_RS0114205 and (B389_RS0112065 or WP_000072047.1)

3. Protein biosynthesis
   -> Protein biosynthesis  (cytosol)
   Genes: B389_RS0116115 and B389_RS0116030 and B389_RS0119140 and B389_RS0123290 and B389_RS0116035 and B389_RS0122490 and B389_RS0116155 and B389_RS0112085 and B389_RS0110645 and B389_RS0116095 and B389_RS0116020 and B389_RS0122780 and B389_RS0116125 and B389_RS0116085 and B389_RS0116110 and B389_RS0118860 and B389_RS0118320 and B389_RS0116130 and B389_RS0114350 and (B389_RS0111170 or B389_RS0118130) and B389_RS0116120 and B389_RS0116080 and (B389_RS0116045 or B389_RS0111165) and B389_RS0100435 and B389_RS0120290 and B389_RS0116105 and B389_RS0116135 and unknown gene and B389_RS0118325 and B389_RS0100125 and B389_RS0116100 and B389_RS0116070 and (B389_RS0120840 or B389_RS0115735) and B389_RS0102675 and B389_RS0118315 and B389_RS0110640 and B389_RS0116055 and unknown gene and B389_RS0104320 and B389_RS0122585 and B389_RS0116150 and B389_RS0122785 and B389_RS0103840 and B389_RS0116140 and B389_RS0116065 and B389_RS0118530 and B389_RS0116075 and B389_RS0116185 and B389_RS0123285 and B389_RS0113135 and B389_RS0101760 and B389_RS0110110 and B389_RS0116840 and B389_RS0116040 and B389_RS0118330 and B389_RS0102525 and B389_RS0116145 and B389_RS0119145 and B389_RS0109470 and B389_RS0116060 and B389_RS0112550 and B389_RS0122165 and B389_RS0118525 and B389_RS0103980 and B389_RS0120425 and B389_RS0116090 and (B389_RS0115985 or WP_001285165.1) and B389_RS0103855 and B389_RS0116190 and unknown genes and B389_RS0100450 and B389_RS0119135 and B389_RS0102030 and B389_RS0118340 and B389_RS0100440 and B389_RS0120440

4. RNA transcription
   -> RNA transcription  (cytosol)
   Genes: B389_RS0119150 and B389_RS0114320 and unknown gene and B389_RS0103850 and unknown gene and B389_RS0119155 and (B389_RS0114360 or WP_001120159.1) and unknown gene and B389_RS0107085 and B389_RS0105675 and (WP_001031038.1 or B389_RS0118880) and B389_RS0116025 and (WP_000239725.1 or B389_RS0112090)

Boundary reactions, cytosol, leaves the system: 4-Hydroxy-benzyl alcohol; 5-deoxyribose; 5-Methylthio-D-ribose; S-Adenosyl-4-methylthio-2-oxobutanoate; Hydroquinone; Sodium; Biotin; 5-Deoxyadenosine; [ThiS protein].

Boundary reactions, cytosol, both ways: 4,5-dihydroxy-2,3-pentanedione; Produced biomass; Peptidoglycan polymer (n-1 subunits); 5,6-Dimethylbenzimidazole; Sulfur; Thiocarboxy-[ThiS protein].

Boundary reactions, extracellular space, both ways: (S)-propane-1,2-diol; 1,5-Diaminopentane; 2-Dehydro-3-deoxy-D-gluconate; 2-Demethylmenaquinone 8; (3,4-dihydroxyphenyl)acetate; L-dopa; 3-Hydroxyphenylacetate; 4-Aminobutanoate; 5-Aminosalicylic Acid (Mesalamine); 5-Fluorouracil; 7-Aminoclonazepam; chenodeoxycholate; Acetate; N-Acetyl-5-Aminosalicylic Acid; Acetaldehyde; N-acetyl-D-glucosamine; N-Acetylisoniazid; N-acetylneuraminate; Adenine; Adenosine; Adenosylcobalamin; 2-Oxoglutarate; D-alanine; L-alanine; L-alanyl-L-aspartate; L-alanyl-L-glutamine; L-alanyl-L-glutamate; L-alanylglycine; L-alanyl-L-histidine; L-alanyl-L-leucine; L-alanyl-L-threonine; Allantoin; 7-Amino Nitrozepam; D-Arabinose; L-arabinose; Arabinotriose; Arbutin; L-arginine; L-aspartate; (R)-3-hydroxybutyrate; benzoate; Benzamide; calcium(2+); Cob(I)alamin; Cob(II)alamin; Cadmium; L-cysteinylglycine; Chloramphenicol; Cholate; Citrate; Chloride; Carbon dioxide; Co2+; L-Carnitine; cytosine; crotonobetaine; Cu2+; L-cysteine; Cytidine; Clonazepam; 2-deoxyadenosine; deoxycholic acid; Deoxycytidine; Gemcitabine; 2,2-Difluorodeoxyuridine; glycochenodeoxycholate; Deoxyguanosine; Deoxyinosine; Dimethyl sulfide; Dimethyl sulfoxide; Dopamine; 2-deoxy-D-ribose; Deoxyuridine; Ethanolamine; Ethanol; 5-Fluorocytosine; Fe2+; Fe3+; Ferrichrome; Formate; D-Fructose; L-Fucose 1-phosphate; L-fucose; Fumarate; D-Glucose 6-phosphate; D-Galactose; D-Galactarate; D-Galactonate; galactitol; D-Galacturonate; D-Glucosamine; gamma-butyrobetaine; glycolaldehyde; glycocholate; D-glucose; D-gluconate; D-glucarate(2-); D-glucuronate; L-glutamine; L-glutamate; Glycine; Glycyl-L-asparagine; Glycyl-L-aspartate; glycine betaine; Glycerol; Glycerol 3-phosphate; Gly-Cys; Glycyl-L-glutamine; Glycyl-L-glutamate; Glycylleucine; Glycyl-L-methionine; Glycylphenylalanine; Glycylproline; Glycyl-L-tyrosine; Guanosine; proton; Water; Hydrogen sulfide; Hexadecanoate (n-C16:0); Hg2+; L-histidine; Hypoxanthine; L-Idonate; L-isoleucine; Inosine; Isoniazid; potassium; D-lactate; L-lactate; L-leucine; L-lysine; L-malate; Maltose; Maltohexaose; maltotriose; D-Mannose; D-Mannose 6-phosphate; mannotriose (beta-1,4); Melibiose; methanol; D-Methionine; L-methionine; L-methionyl-L-alanine; L-methionine-R-sulfoxide; L-Methionine Sulfoxide; magnesium; Mn2+; D-Mannitol; Menaquinone 8; Sodium.

Boundary reactions, extracellular space, both ways: Nitrosochloramphenicol; Ammonium; nickel; NMN; Nitrite; Nitrate; Nitrazepam, Benzalin, Neozepam; O2; Oxaloacetate; octadecanoate (n-C18:0); Ornithine; oxalate(2-); Lead; p-Cresol; L-phenylalanine; Protoheme; hydrogenphosphate; Pimelate; (R)-Pantothenate; Propionate; Diphosphate; Phenylpropanoate; L-proline; Putrescine; Pyruvate; D-ribose; L-Rhamnose; Salicin; D-glucitol; selenate; selenite; L-serine; Siroheme; sulfate; Spermidine; Succinate; Sucrose; Taurine; taurocholate; taurochenodeoxycholate; Taurodeoxycholic acid; Thiamin; L-threonine; Thymidine; trimethylamine; Trimethylamine N-oxide; Trehalose; L-tryptophan; thiosulfate(2-); tetradecanoate (n-C14:0); L-tyrosine; uracil; Uridine; L-valine; Xanthine; aldehydo-D-xylose; Zinc.

Subsystem: Exchange/demand reaction